One subsystem of AGORA2 Bacillus cereus VD107, a genome-scale metabolic model of Bacillus cereus VD107, version 2.01: 8 reactions and 5 genes.

- Apigenin 7-O-beta-D-glucoside + UDP-apiose ⇌ Apigenin 7-O-[beta-D-apiosyl-(1->2)-beta-D-glucoside] + H+ + UDP in the cytosol. UDP-apiose:apigenin 7-O-beta-D-glucoside 2-O-beta-D-apiofuranosyltransferase, encoded by IIM_RS16470.
- H2O + Melibiose → D-Galactose + D-glucose in the cytosol. a-galactosidase (melibiose) (EC 3.2.1.22), encoded by IIM_RS01230.
- H2O + Stachyose ⇌ D-Galactose + Raffinose in the cytosol. a-galactosidase (stachyose) (EC 3.2.1.22), encoded by IIM_RS01230.
- H2O + Raffinose → D-Galactose + Sucrose in the cytosol. Raffinose galactohydrolase (EC 3.2.1.22), encoded by IIM_RS01230.
- H2O + Sucrose → D-Fructose + D-glucose in the cytosol. sucrose hydrolyzing enzyme (EC 3.2.1.26), encoded by WP_002173249.1 or WP_002174667.1 or IIM_RS14520.
- 2 H2O + Kestose (2 fru, 1 glc inulin-type fructo-oligosaccharide) → 2 D-Fructose + D-glucose in the extracellular space. Beta-2-1 fructan degradation, extracellular (EC 3.2.1.65), no gene assigned.
- 4 H2O + Kestopentaose (4 fru, 1 glc inulin-type fructo-oligosaccharide) → 4 D-Fructose + D-glucose in the extracellular space. Beta-2-1 fructan degradation, extracellular (EC 3.2.1.65), no gene assigned.
- 3 H2O + Kestotetraose (3 fru, 1 glc inulin-type fructo-oligosaccharide) → 3 D-Fructose + D-glucose in the extracellular space. Beta-2-1 fructan degradation, extracellular (EC 3.2.1.65), no gene assigned.

Subsystem: Plant polysaccharide degradation